iCN718 strain model 470.1405, a genome-scale metabolic model of Acinetobacter baumannii strain 470.1405: subsystems with one or two reactions

Pentose and glucuronate interconversions
1. UDPglucose 6-dehydrogenase, EC 1.1.1.22
   H2O + 2 NAD+ + UDPglucose ⇌ 3 H+ + 2 NADH + UDP-D-glucuronate  (cytosol)
   Genes: ABAYE3802

Galactose metabolism
1. UTP-glucose-1-phosphate uridylyltransferase (irreversible), EC 2.7.7.64, 2.7.7.9
   D-Glucose 1-phosphate + H+ + UTP C9H11N2O15P3 ⇌ Diphosphate + UDPglucose  (cytosol)
   Genes: ABAYE3803
2. UDPglucose 4-epimerase, EC 5.1.3.2
   UDPglucose ⇌ UDPgalactose  (cytosol)
   Genes: ABAYE1562 or ABAYE3804

Ascorbate and aldarate metabolism
1. Aldehyde dehydrogenase  D Glucuronolactone  NADH, EC 1.2.1.3
   D Glucurone C6H8O6 + 2 H2O + NAD+ ⇌ D-Glucarate + 3 H+ + NADH  (cytosol)
   Genes: ABAYE1028 or ABAYE1460 or ABAYE2333 or ABAYE2837

Inositol metabolism
1. Methylmalonate-semialdehyde dehydrogenase (malonic semialdehyde), EC 1.2.1, 1.2.1.18, 1.2.1.27
   CoA + Malonate semialdehyde + NAD+ → Acetyl-CoA + CO2 + NADH  (cytosol)
   Genes: ABAYE1296 or ABAYE3768

Taurine and hypotaurine metabolism
1. Taurine dioxygenase, EC 1.14.11.17
   2-Oxoglutarate + O2 + Taurine C2H7NO3S → Aminoacetaldehyde + CO2 + H+ + Sulfite + Succinate  (cytosol)
   Genes: ABAYE2209

D-Glutamine and D-glutamate metabolism
1. GMNA
   D glutamine → D-Glutamate + Ammonium  (cytosol)
   Genes: ABAYE2832 or ABAYE2188
2. Glutamate racemase, EC 5.1.1.3
   D-Glutamate ⇌ L-Glutamate  (cytosol)
   Genes: ABAYE0082 or ABAYE3395

D-Alanine metabolism
1. Alanine racemase, EC 5.1.1.1
   L-Alanine ⇌ D-Alanine  (cytosol)
   Genes: ABAYE1380 or ABAYE3773
2. D-alanine-D-alanine ligase (reversible), EC 6.3.2.4
   2 D-Alanine + ATP C10H12N5O13P3 → ADP C10H12N5O10P2 + D-Alanyl-D-alanine + H+ + Phosphate  (cytosol)
   Genes: ABAYE0150

Coenzymes and prosthetic groups
1. Folate reductase, EC 1.5.1.3
   7,8-Dihydrofolate + NADP+ → Folate + NADPH  (cytosol)
   Genes: ABAYE3315 or ABAYE3644

Biomass and maintenance functions
1. ATP maintenance requirement, EC 3.6.1.15, 3.6.1.3, 3.6.1.5
   ATP C10H12N5O13P3 + H2O → ADP C10H12N5O10P2 + H+ + Phosphate  (cytosol)
2. BIOMASS__3
   46 ATP C10H12N5O13P3 + 0.03 Cav c + 0.02 Lipids c + 0.005 Lps c + 0.027 Peptido + 0.04 Phospholipid c + 0.6 protein + 0.19 RNA c → 46 ADP C10H12N5O10P2 + Biomass: total + 46 Phosphate  (cytosol)

IMAL transport
1. Maltose transport in via proton symport
   H+ [extracellular space] + Maltose C12H22O11 [extracellular space] → H+ [cytosol] + Maltose C12H22O11 [cytosol]

FRU transport
1. D-fructose transport via PEP:Pyr PTS
   D-Fructose [extracellular space] + Phosphoenolpyruvate [cytosol] → D-Fructose 1-phosphate [cytosol] + Pyruvate [cytosol]

GLC transport
1. D-glucose transport via ABC system, EC 3.6.3.17
   ATP C10H12N5O13P3 [cytosol] + D-Glucose [extracellular space] + H2O [cytosol] → ADP C10H12N5O10P2 [cytosol] + D-Glucose [cytosol] + H+ [cytosol] + Phosphate [cytosol]

GLUC transport
1. D gluconate transport via proton symport
   D Gluconate C6H11O7 [extracellular space] + H+ [extracellular space] → D Gluconate C6H11O7 [cytosol] + H+ [cytosol]

MLT transport
1. Maltose transport via ABC system, EC 3.6.3.19
   ATP C10H12N5O13P3 [cytosol] + H2O [cytosol] + Maltose C12H22O11 [extracellular space] → ADP C10H12N5O10P2 [cytosol] + H+ [cytosol] + Maltose C12H22O11 [cytosol] + Phosphate [cytosol]

MNT transport
1. Mannitol transport via PEP:Pyr PTS
   D-Mannitol [extracellular space] + Phosphoenolpyruvate [cytosol] → D-Mannitol 1-phosphate [cytosol] + Pyruvate [cytosol]

NAGA transport
1. N-Acetyl-D-glucosamine transport via PEP:Pyr PTS
   N-Acetyl-D-glucosamine [extracellular space] + Phosphoenolpyruvate [cytosol] → N-Acetyl-D-glucosamine 6-phosphate [cytosol] + Pyruvate [cytosol]

SUC transport
1. Sucrose transport in via ABC transport
   ATP C10H12N5O13P3 [cytosol] + H2O [cytosol] + Sucrose C12H22O11 [extracellular space] → ADP C10H12N5O10P2 [cytosol] + H+ [cytosol] + Phosphate [cytosol] + Sucrose C12H22O11 [cytosol]

TRE transport
1. Trehalose transport in via proton symporter
   H+ [extracellular space] + Trehalose [extracellular space] → H+ [cytosol] + Trehalose [cytosol]

2PG transport
1. D Glycerate 2 phosphate transport inout via proton symport
   D-Glycerate 2-phosphate [extracellular space] + H+ [extracellular space] → D-Glycerate 2-phosphate [cytosol] + H+ [cytosol]

3PG transport
1. 3 Phospho D glycerate transport inout via proton symport
   3-Phospho-D-glycerate [extracellular space] + H+ [extracellular space] → 3-Phospho-D-glycerate [cytosol] + H+ [cytosol]

AKG transport
1. 2 oxoglutarate reversible transport via symport
   2-Oxoglutarate [extracellular space] + H+ [extracellular space] → 2-Oxoglutarate [cytosol] + H+ [cytosol]
   Genes: ABAYE0815

CIT transport
1. Citrate reversible transport via symport
   Citrate [extracellular space] + H+ [extracellular space] → Citrate [cytosol] + H+ [cytosol]

FORMATE transport
1. Formate transport via diffusion
   Formate [extracellular space] → Formate [cytosol]

ICIT transport
1. Isocitrate transport inout via proton symport
   H+ [extracellular space] + Isocitrate [extracellular space] → H+ [cytosol] + Isocitrate [cytosol]

MAL transport
1. Malate transport via proton symport (2 H)
   2 H+ [extracellular space] + L-Malate [extracellular space] → 2 H+ [cytosol] + L-Malate [cytosol]
   Genes: ABAYE1360 or ABAYE1202
2. SUCMALt
   L-Malate [cytosol] + Succinate [extracellular space] ⇌ L-Malate [extracellular space] + Succinate [cytosol]

SUCC transport
1. Succinate transport via proton symport
   H+ [extracellular space] + Succinate [extracellular space] → H+ [cytosol] + Succinate [cytosol]
   Genes: ABAYE2858
2. Succinate transport via ABC system
   ATP C10H12N5O13P3 [cytosol] + H2O [cytosol] + Succinate [extracellular space] → ADP C10H12N5O10P2 [cytosol] + H+ [cytosol] + Phosphate [cytosol] + Succinate [cytosol]

GLYCOLATE transport
1. Glycolate transport via diffusion
   Glycolate C2H3O3 [extracellular space] → Glycolate C2H3O3 [cytosol]

NO3 transport
1. Nitrate transport, extracellular
   Nitrate [extracellular space] → Nitrate [cytosol]
   Genes: ABAYE1150 or ABAYE1725 or ABAYE1785

PI transport
1. Phosphate transport in/out via three Na+ symporter
   3 Sodium [extracellular space] + Phosphate [extracellular space] → 3 Sodium [cytosol] + Phosphate [cytosol]
   Genes: ABAYE3171

SLF transport
1. Sulfate transport via ABC system, EC 3.6.3.25
   ATP C10H12N5O13P3 [cytosol] + H2O [cytosol] + Sulfate [extracellular space] → ADP C10H12N5O10P2 [cytosol] + H+ [cytosol] + Phosphate [cytosol] + Sulfate [cytosol]
   Genes: ABAYE0928 and ABAYE0926 and ABAYE0930 and ABAYE0927

ASP transport
1. L-aspartate transport via ABC system, EC 3.6.3.21
   L-Aspartate [extracellular space] + ATP C10H12N5O13P3 [cytosol] + H2O [cytosol] → ADP C10H12N5O10P2 [cytosol] + L-Aspartate [cytosol] + H+ [cytosol] + Phosphate [cytosol]
   Genes: artP and ABAYE2160 and ABAYE2161 and ABAYE2159
2. L aspartate reversible transport via proton symport
   L-Aspartate [extracellular space] + H+ [extracellular space] → L-Aspartate [cytosol] + H+ [cytosol]
   Genes: ABAYE3346

CYS transport
1. L-cysteine transport via ABC system, EC 3.6.3.21
   ATP C10H12N5O13P3 [cytosol] + L-Cysteine [extracellular space] + H2O [cytosol] → ADP C10H12N5O10P2 [cytosol] + L-Cysteine [cytosol] + H+ [cytosol] + Phosphate [cytosol]
2. L cysteine reversible transport via proton symport
   L-Cysteine [extracellular space] + H+ [extracellular space] → L-Cysteine [cytosol] + H+ [cytosol]

DALA transport
1. D-alanine transport via proton symport
   D-Alanine [extracellular space] + H+ [extracellular space] → D-Alanine [cytosol] + H+ [cytosol]

DGLU transport
1. D glutamate transport in via proton symport
   D-Glutamate [extracellular space] + H+ [extracellular space] → D-Glutamate [cytosol] + H+ [cytosol]

HIS transport
1. L-histidine transport via ABC system, EC 3.6.3.21
   ATP C10H12N5O13P3 [cytosol] + H2O [cytosol] + L-Histidine [extracellular space] → ADP C10H12N5O10P2 [cytosol] + H+ [cytosol] + L-Histidine [cytosol] + Phosphate [cytosol]
   Genes: ABAYE1177 or ABAYE1180 or ABAYE1179 or ABAYE1178
2. L histidine reversible transport via proton symport
   H+ [extracellular space] + L-Histidine [extracellular space] → H+ [cytosol] + L-Histidine [cytosol]

ILE transport
1. L-isoleucine transport via ABC system
   ATP C10H12N5O13P3 [cytosol] + H2O [cytosol] + L-Isoleucine [extracellular space] → ADP C10H12N5O10P2 [cytosol] + H+ [cytosol] + L-Isoleucine [cytosol] + Phosphate [cytosol]
2. L isoleucine reversible transport via proton symport
   H+ [extracellular space] + L-Isoleucine [extracellular space] → H+ [cytosol] + L-Isoleucine [cytosol]
   Genes: ABAYE1619

LEU transport
1. L-leucine transport via ABC system
   ATP C10H12N5O13P3 [cytosol] + H2O [cytosol] + L-Leucine [extracellular space] → ADP C10H12N5O10P2 [cytosol] + H+ [cytosol] + L-Leucine [cytosol] + Phosphate [cytosol]
2. L leucine reversible transport via proton symport
   H+ [extracellular space] + L-Leucine [extracellular space] → H+ [cytosol] + L-Leucine [cytosol]
   Genes: ABAYE1619

LYS transport
1. L-lysine transport via ABC system, EC 3.6.3.21
   ATP C10H12N5O13P3 [cytosol] + H2O [cytosol] + L-Lysine [extracellular space] → ADP C10H12N5O10P2 [cytosol] + H+ [cytosol] + L-Lysine [cytosol] + Phosphate [cytosol]
   Genes: ABAYE2253
2. L lysine transport out via proton antiport reversible
   H+ [extracellular space] + L-Lysine [cytosol] ⇌ H+ [cytosol] + L-Lysine [extracellular space]
   Genes: ABAYE0237 or ABAYE2263 or ABAYE2673 or ABAYE1306

MET transport
1. L-methionine transport via ABC system
   ATP C10H12N5O13P3 [cytosol] + H2O [cytosol] + L-Methionine [extracellular space] → ADP C10H12N5O10P2 [cytosol] + H+ [cytosol] + L-Methionine [cytosol] + Phosphate [cytosol]
   Genes: (ABAYE1365 or ABAYE2168 or ABAYE2167 or ABAYE2638) and (ABAYE2170 or ABAYE1363)
2. L methionine reversible transport via proton symport
   H+ [extracellular space] + L-Methionine [extracellular space] → H+ [cytosol] + L-Methionine [cytosol]

PHE transport
1. L phenylalanine reversible transport via proton symport
   H+ [extracellular space] + L-Phenylalanine [extracellular space] → H+ [cytosol] + L-Phenylalanine [cytosol]
   Genes: ABAYE1600 and (ABAYE1031 or ABAYE0069 or ABAYE0720)
2. L-phenylalanine transport via diffusion (extracellular to cytosol)
   L-Phenylalanine [extracellular space] → L-Phenylalanine [cytosol]

SER transport
1. L-serine transport via ABC system
   ATP C10H12N5O13P3 [cytosol] + H2O [cytosol] + L-Serine [extracellular space] → ADP C10H12N5O10P2 [cytosol] + H+ [cytosol] + Phosphate [cytosol] + L-Serine [cytosol]
2. L serine reversible transport via proton symport
   H+ [extracellular space] + L-Serine [extracellular space] → H+ [cytosol] + L-Serine [cytosol]

THR transport
1. L-threonine transport via ABC system
   ATP C10H12N5O13P3 [cytosol] + H2O [cytosol] + L-Threonine [extracellular space] → ADP C10H12N5O10P2 [cytosol] + H+ [cytosol] + Phosphate [cytosol] + L-Threonine [cytosol]
2. L threonine reversible transport via proton symport
   H+ [extracellular space] + L-Threonine [extracellular space] → H+ [cytosol] + L-Threonine [cytosol]

TRP transport
1. L tryptophan reversible transport via proton symport
   H+ [extracellular space] + L-Tryptophan [extracellular space] → H+ [cytosol] + L-Tryptophan [cytosol]
   Genes: ABAYE1031 or ABAYE0069 or ABAYE0720

TYR transport
1. L tyrosine reversible transport via proton symport
   H+ [extracellular space] + L-Tyrosine [extracellular space] → H+ [cytosol] + L-Tyrosine [cytosol]
   Genes: ABAYE1031 or ABAYE0069 or ABAYE0720
2. L-tyrosine transport
   L-Tyrosine [extracellular space] → L-Tyrosine [cytosol]

VAL transport
1. L-valine transport via ABC system
   ATP C10H12N5O13P3 [cytosol] + H2O [cytosol] + L-Valine [extracellular space] → ADP C10H12N5O10P2 [cytosol] + H+ [cytosol] + Phosphate [cytosol] + L-Valine [cytosol]
2. L valine reversible transport via proton symport
   H+ [extracellular space] + L-Valine [extracellular space] → H+ [cytosol] + L-Valine [cytosol]
   Genes: ABAYE1619

DSER transport
1. D-serine transport via proton symport
   H+ [extracellular space] + D-Serine [extracellular space] → H+ [cytosol] + D-Serine [cytosol]

ORN transport
1. Ornithine transport via ABC system, EC 3.6.3.21
   ATP C10H12N5O13P3 [cytosol] + H2O [cytosol] + Ornithine [extracellular space] → ADP C10H12N5O10P2 [cytosol] + H+ [cytosol] + Ornithine [cytosol] + Phosphate [cytosol]
   Genes: ABAYE2253

PTRC transport
1. Putrescine transport via ABC system, EC 3.6.3.31
   ATP C10H12N5O13P3 [cytosol] + H2O [cytosol] + Putrescine [extracellular space] → ADP C10H12N5O10P2 [cytosol] + H+ [cytosol] + Phosphate [cytosol] + Putrescine [cytosol]

SPRMD transport
1. Spermidine transport via ABC system, EC 3.6.3.31
   ATP C10H12N5O13P3 [cytosol] + H2O [cytosol] + Spermidine [extracellular space] → ADP C10H12N5O10P2 [cytosol] + H+ [cytosol] + Phosphate [cytosol] + Spermidine [cytosol]

UREA transport
1. Urea transport via facilitate diffusion
   Urea CH4N2O [extracellular space] → Urea CH4N2O [cytosol]

CHOLINE transport
1. Choline transport via proton symport
   Choline C5H14NO [extracellular space] + H+ [extracellular space] → Choline C5H14NO [cytosol] + H+ [cytosol]
   Genes: ABAYE2963 or (ABAYE2864 or ABAYE2865 or ABAYE0190)

ADN transport
1. Adenosine transport in via proton symport
   Adenosine [extracellular space] + H+ [extracellular space] → Adenosine [cytosol] + H+ [cytosol]

CYTD transport
1. Cytidine transport in via proton symport
   Cytidine [extracellular space] + H+ [extracellular space] → Cytidine [cytosol] + H+ [cytosol]

DA transport
1. Deoxyadenosine transport in via proton symport
   Deoxyadenosine [extracellular space] + H+ [extracellular space] → Deoxyadenosine [cytosol] + H+ [cytosol]

DC transport
1. Deoxycytidine transport in via proton symport
   Deoxycytidine [extracellular space] + H+ [extracellular space] → Deoxycytidine [cytosol] + H+ [cytosol]

DG transport
1. Deoxyguanosine transport in via proton symport
   Deoxyguanosine [extracellular space] + H+ [extracellular space] → Deoxyguanosine [cytosol] + H+ [cytosol]

DT transport
1. Thymidine transport in via proton symport
   H+ [extracellular space] + Thymidine C10H14N2O5 [extracellular space] → H+ [cytosol] + Thymidine C10H14N2O5 [cytosol]

DU transport
1. Deoxyuridine transport in via proton symport
   Deoxyuridine [extracellular space] + H+ [extracellular space] → Deoxyuridine [cytosol] + H+ [cytosol]

GSN transport
1. Guanosine transport in via proton symport
   Guanosine [extracellular space] + H+ [extracellular space] → Guanosine [cytosol] + H+ [cytosol]

URI transport
1. Uridine transport in via proton symport
   H+ [extracellular space] + Uridine [extracellular space] → H+ [cytosol] + Uridine [cytosol]

CT transport
1. Cytosine transport in via proton symport
   Cytosine [extracellular space] + H+ [extracellular space] → Cytosine [cytosol] + H+ [cytosol]
   Genes: ABAYE2331 or ABAYE2145

XAN transport
1. Xanthine transport in via proton symport
   H+ [extracellular space] + Xanthine [extracellular space] → H+ [cytosol] + Xanthine [cytosol]
   Genes: ABAYE0645

URA transport
1. Uracil transport in via proton symport
   H+ [extracellular space] + Uracil [extracellular space] → H+ [cytosol] + Uracil [cytosol]
   Genes: ABAYE0027 or (ABAYE2331 or ABAYE2145)

TR transport
1. Taurine transport via ABC system, EC 3.6.3.36
   ATP C10H12N5O13P3 [cytosol] + H2O [cytosol] + Taurine C2H7NO3S [extracellular space] → ADP C10H12N5O10P2 [cytosol] + H+ [cytosol] + Phosphate [cytosol] + Taurine C2H7NO3S [cytosol]
   Genes: tauB or ABAYE2210 or ABAYE2212 or ((ABAYE3841 or ABAYE3840) and ABAYE3843 and ssuB)

ETHA transport
1. Ethanolamine transport inout via proton symport
   Ethanolamine [extracellular space] + H+ [extracellular space] → Ethanolamine [cytosol] + H+ [cytosol]

BETAINE transport
1. Glycine betaine transport via ABC system
   ATP C10H12N5O13P3 [cytosol] + Glycine betaine [extracellular space] + H2O [cytosol] → ADP C10H12N5O10P2 [cytosol] + Glycine betaine [cytosol] + H+ [cytosol] + Phosphate [cytosol]
   Genes: ABAYE3090

BZ transport
1. Benzoate transport (diffusion)
   Benzoate [extracellular space] → Benzoate [cytosol]

Cyanoamino acid metabolism
1. GGGTPP1
   N-Carbamoyl-beta-alanine + L-Glutamate + H+ → Gamma-Glutamyl-beta-cyanoalanine  (cytosol)
   Genes: ABAYE2905
2. GGGTPP2
   3-Aminopropiononitrile + L-Glutamate + H+ → Gamma-Glutamyl-beta-aminopropiononitrile  (cytosol)
   Genes: ABAYE2905

Glycolysis/Gluconeogensis/Butanoate metabolism
1. Acetolactate synthase (step 1)
   H+ + Pyruvate + Thiamine diphosphate → 2-(alpha-Hydroxyethyl)thiamine diphosphate + CO2  (cytosol)

Fatty acid biosynthesis             (nonanoic acid; c9:0)
1. NONACP
   3 Malonyl-[acyl-carrier protein] + 6 NADPH + Propanoyl-ACP → 3 Acyl carrier protein + 3 CO2 + 6 NADP+ + Nonanoyl-ACP  (cytosol)
   Genes: ABAYE1514 or ABAYE1706 or ABAYE2246 or (ABAYE2992 and ABAYE3250 and ABAYE2951 and ABAYE2562 and ABAYE1586)

Fatty acid biosynthesis             (decanoic acid; c10:0)
1. DECACP
   Acetyl-ACP + 4 Malonyl-[acyl-carrier protein] + 8 NADPH → 4 Acyl carrier protein + 4 CO2 + Decanoyl acyl carrier protein + 8 NADP+  (cytosol)
   Genes: ABAYE1514 or ABAYE1706 or ABAYE2246 or (ABAYE2992 and ABAYE3250 and ABAYE2951 and ABAYE2562 and ABAYE1586)

Fatty acid biosynthesis         (undecanoic acid; c11:0)
1. UNDACP
   4 Malonyl-[acyl-carrier protein] + 8 NADPH + Propanoyl-ACP → 4 Acyl carrier protein + 4 CO2 + 8 NADP+ + Undecanoyl-ACP  (cytosol)
   Genes: ABAYE1514 or ABAYE1706 or ABAYE2246 or (ABAYE2992 and ABAYE3250 and ABAYE2951 and ABAYE2562 and ABAYE1586)

Fatty acid biosynthesis         (dodecanoic acid; c12:0)
1. DODECACP
   Acetyl-ACP + 5 Malonyl-[acyl-carrier protein] + 10 NADPH → 5 Acyl carrier protein + 5 CO2 + Dodecanoyl-ACP + 10 NADP+  (cytosol)
   Genes: ABAYE1514 or ABAYE1706 or ABAYE2246 or (ABAYE2992 and ABAYE3250 and ABAYE2951 and ABAYE2562 and ABAYE1586)

Fatty acid biosynthesis           (tridecanoic acid; c13:0)
1. TRIACP
   5 Malonyl-[acyl-carrier protein] + 10 NADPH + Propanoyl-ACP → 5 Acyl carrier protein + 5 CO2 + 10 NADP+ + Tridecanoyl-ACP  (cytosol)
   Genes: ABAYE1514 or ABAYE1706 or ABAYE2246 or (ABAYE2992 and ABAYE3250 and ABAYE2951 and ABAYE2562 and ABAYE1586)

Fatty acid biosynthesis       (tetradecanoic acid; c14:0)
1. TETACP
   Acetyl-ACP + 6 Malonyl-[acyl-carrier protein] + 12 NADPH → 6 Acyl carrier protein + 6 CO2 + 12 NADP+ + Tetradecanoyl-ACP  (cytosol)
   Genes: ABAYE1514 or ABAYE1706 or ABAYE2246 or (ABAYE2992 and ABAYE3250 and ABAYE2951 and ABAYE2562 and ABAYE1586)

Fatty acid biosynthesis     (pentadecanoic acid; c15:0)
1. PENACP
   6 Malonyl-[acyl-carrier protein] + 12 NADPH + Propanoyl-ACP → 6 Acyl carrier protein + 6 CO2 + 12 NADP+ + Pentadecanoyl-ACP  (cytosol)
   Genes: ABAYE1514 or ABAYE1706 or ABAYE2246 or (ABAYE2992 and ABAYE3250 and ABAYE2951 and ABAYE2562 and ABAYE1586)

Fatty acid biosynthesis     (pentadecenoic acid; c15:1)
1. PENEACP
   6 Malonyl-[acyl-carrier protein] + 11 NADPH + Propanoyl-ACP → 6 Acyl carrier protein + 6 CO2 + 11 NADP+ + Pentadecenoyl-ACP  (cytosol)
   Genes: ABAYE1514 or ABAYE1706 or ABAYE2246 or (ABAYE2992 and ABAYE3250 and ABAYE2951 and ABAYE2562 and ABAYE1586)

Fatty acid biosynthesis      (hexadecanoic acid; c16:0)
1. HEXACP
   Acetyl-ACP + 7 Malonyl-[acyl-carrier protein] + 14 NADPH → 7 Acyl carrier protein + 7 CO2 + Hexanoyl acyl carrier protein + 14 NADP+  (cytosol)
   Genes: ABAYE1514 or ABAYE1706 or ABAYE2246 or (ABAYE2992 and ABAYE3250 and ABAYE2951 and ABAYE2562 and ABAYE1586)

Fatty acid biosynthesis      (hexadecenoic acid; c16:1)
1. HEXEACP
   Acetyl-ACP + 7 Malonyl-[acyl-carrier protein] + 13 NADPH → 7 Acyl carrier protein + 7 CO2 + Hexadecenoyl-ACP + 13 NADP+  (cytosol)
   Genes: ABAYE1514 or ABAYE1706 or ABAYE2246 or (ABAYE2992 and ABAYE3250 and ABAYE2951 and ABAYE2562 and ABAYE1586)

Fatty acid biosynthesis     (heptadecanoic acid; c17:0)
1. HEPACP
   7 Malonyl-[acyl-carrier protein] + 14 NADPH + Propanoyl-ACP → 7 Acyl carrier protein + 7 CO2 + Heptadecanoyl-ACP + 14 NADP+  (cytosol)
   Genes: ABAYE1514 or ABAYE1706 or ABAYE2246 or (ABAYE2992 and ABAYE3250 and ABAYE2951 and ABAYE2562 and ABAYE1586)

Fatty acid biosynthesis     (heptadecenoic acid; c17:1)
1. HEPEACP
   7 Malonyl-[acyl-carrier protein] + 13 NADPH + Propanoyl-ACP → 7 Acyl carrier protein + 7 CO2 + Heptadecenoyl-ACP + 13 NADP+  (cytosol)
   Genes: ABAYE1514 or ABAYE1706 or ABAYE2246 or (ABAYE2992 and ABAYE3250 and ABAYE2951 and ABAYE2562 and ABAYE1586)

Fatty acid biosynthesis      (octadecanoic acid; c18:0)
1. OCTACP
   Acetyl-ACP + 8 Malonyl-[acyl-carrier protein] + 16 NADPH → 8 Acyl carrier protein + 8 CO2 + 16 NADP+ + Octanoyl acyl carrier protein  (cytosol)
   Genes: ABAYE1514 or ABAYE1706 or ABAYE2246 or (ABAYE2992 and ABAYE3250 and ABAYE2951 and ABAYE2562 and ABAYE1586)

Fatty acid biosynthesis      (octadecenoic acid; c18:1)
1. OCTEACP
   Acetyl-ACP + 8 Malonyl-[acyl-carrier protein] + 15 NADPH → 8 Acyl carrier protein + 8 CO2 + 15 NADP+ + Octadecenoyl-ACP  (cytosol)
   Genes: ABAYE1514 or ABAYE1706 or ABAYE2246 or (ABAYE2992 and ABAYE3250 and ABAYE2951 and ABAYE2562 and ABAYE1586)

Fatty acid biosynthesis     (nonadecanoic acid; c19:0)
1. NONAACP
   8 Malonyl-[acyl-carrier protein] + 16 NADPH + Propanoyl-ACP → 8 Acyl carrier protein + 8 CO2 + 16 NADP+ + Nonadecanoyl-ACP  (cytosol)
   Genes: ABAYE1514 or ABAYE1706 or ABAYE2246 or (ABAYE2992 and ABAYE3250 and ABAYE2951 and ABAYE2562 and ABAYE1586)

Fatty acid biosynthesis     (nonadecenoic acid; c19:1)
1. NONEACP
   8 Malonyl-[acyl-carrier protein] + 15 NADPH + Propanoyl-ACP → 8 Acyl carrier protein + 8 CO2 + 15 NADP+ + Nonadecenoyl-ACP  (cytosol)
   Genes: ABAYE1514 or ABAYE1706 or ABAYE2246 or (ABAYE2992 and ABAYE3250 and ABAYE2951 and ABAYE2562 and ABAYE1586)

Fatty acid biosynthesis          (eicosanoic acid; c20:0)
1. EICACP
   Acetyl-ACP + 9 Malonyl-[acyl-carrier protein] + 18 NADPH → 9 Acyl carrier protein + 9 CO2 + Eicosanoyl-ACP + 18 NADP+  (cytosol)
   Genes: ABAYE1514 or ABAYE1706 or ABAYE2246 or (ABAYE2992 and ABAYE3250 and ABAYE2951 and ABAYE2562 and ABAYE1586)

Fatty acid metabolism           (decanoic acid; c10:0)
1. DECACID
   ATP C10H12N5O13P3 + 5 CoA + Decanoic acid + 4 FAD + 4 NAD+ → 5 Acetyl-CoA + AMP C10H12N5O7P + 4 FADH2 + 4 NADH + Diphosphate  (cytosol)
   Genes: (ABAYE2630 or ABAYE3678) and ABAYE1145 and (ABAYE0436 or ABAYE1204 or ABAYE2631) and (ABAYE1411 or ABAYE2460 or ABAYE3470) and (ABAYE0482 or ABAYE0915 or ABAYE2065 or ABAYE2290 or ABAYE2304 or ABAYE2311 or ABAYE2369 or ABAYE2370 or ABAYE2628 or ABAYE2852 or ABAYE3186 or ABAYE3470 or ABAYE3763 or ABAYE3764) and ABAYE3097 and ABAYE3471

Fatty acid metabolism           (dodecanoic acid; c12:0)
1. DODECACID
   ATP C10H12N5O13P3 + 6 CoA + Dodecanoic acid + 5 FAD + 5 NAD+ → 6 Acetyl-CoA + AMP C10H12N5O7P + 5 FADH2 + 5 NADH + Diphosphate  (cytosol)
   Genes: (ABAYE2630 or ABAYE3678) and ABAYE1145 and (ABAYE0436 or ABAYE1204 or ABAYE2631) and (ABAYE1411 or ABAYE2460 or ABAYE3470) and (ABAYE0482 or ABAYE0915 or ABAYE2065 or ABAYE2290 or ABAYE2304 or ABAYE2311 or ABAYE2369 or ABAYE2370 or ABAYE2628 or ABAYE2852 or ABAYE3186 or ABAYE3470 or ABAYE3763 or ABAYE3764) and ABAYE3097 and ABAYE3471

Fatty acid metabolism        (tetradecanoic acid; c14:0)
1. TETDECACID
   ATP C10H12N5O13P3 + 7 CoA + 6 FAD + 6 NAD+ + Tetradecanoic acid → 7 Acetyl-CoA + AMP C10H12N5O7P + 6 FADH2 + 6 NADH + Diphosphate  (cytosol)
   Genes: (ABAYE2630 or ABAYE3678) and ABAYE1145 and (ABAYE0436 or ABAYE1204 or ABAYE2631) and (ABAYE1411 or ABAYE2460 or ABAYE3470) and (ABAYE0482 or ABAYE0915 or ABAYE2065 or ABAYE2290 or ABAYE2304 or ABAYE2311 or ABAYE2369 or ABAYE2370 or ABAYE2628 or ABAYE2852 or ABAYE3186 or ABAYE3470 or ABAYE3763 or ABAYE3764) and ABAYE3097 and ABAYE3471

Fatty acid metabolism      (pentadecanoic acid; c15:0)
1. PENDECACID
   ATP C10H12N5O13P3 + 7 CoA + 6 FAD + 6 NAD+ + Pentadecanoic acid → 6 Acetyl-CoA + AMP C10H12N5O7P + 6 FADH2 + 6 NADH + Propanoyl-CoA + Diphosphate  (cytosol)
   Genes: (ABAYE2630 or ABAYE3678) and ABAYE1145 and (ABAYE0436 or ABAYE1204 or ABAYE2631) and (ABAYE1411 or ABAYE2460 or ABAYE3470) and (ABAYE0482 or ABAYE0915 or ABAYE2065 or ABAYE2290 or ABAYE2304 or ABAYE2311 or ABAYE2369 or ABAYE2370 or ABAYE2628 or ABAYE2852 or ABAYE3186 or ABAYE3470 or ABAYE3763 or ABAYE3764) and ABAYE3097 and ABAYE3471

Fatty acid metabolism       (hexadecanoic acid; c16:0)
1. HEXDECACID
   ATP C10H12N5O13P3 + 8 CoA + 7 FAD + Hexadecanoic acid + 7 NAD+ → 8 Acetyl-CoA + AMP C10H12N5O7P + 7 FADH2 + 7 NADH + Diphosphate  (cytosol)
   Genes: (ABAYE2630 or ABAYE3678) and ABAYE1145 and (ABAYE0436 or ABAYE1204 or ABAYE2631) and (ABAYE1411 or ABAYE2460 or ABAYE3470) and (ABAYE0482 or ABAYE0915 or ABAYE2065 or ABAYE2290 or ABAYE2304 or ABAYE2311 or ABAYE2369 or ABAYE2370 or ABAYE2628 or ABAYE2852 or ABAYE3186 or ABAYE3470 or ABAYE3763 or ABAYE3764) and ABAYE3097 and ABAYE3471

Fatty acid metabolism       (hexadecenoic acid; c16:1)
1. HEXEDECACID
   ATP C10H12N5O13P3 + 8 CoA + 7 FAD + Hexadecenoic acid + 7 NAD+ → 8 Acetyl-CoA + AMP C10H12N5O7P + 7 FADH2 + 7 NADH + Diphosphate  (cytosol)
   Genes: (ABAYE2630 or ABAYE3678) and ABAYE1145 and (ABAYE0436 or ABAYE1204 or ABAYE2631) and (ABAYE1411 or ABAYE2460 or ABAYE3470) and (ABAYE0482 or ABAYE0915 or ABAYE2065 or ABAYE2290 or ABAYE2304 or ABAYE2311 or ABAYE2369 or ABAYE2370 or ABAYE2628 or ABAYE2852 or ABAYE3186 or ABAYE3470 or ABAYE3763 or ABAYE3764) and ABAYE3097 and ABAYE3471

Fatty acid metabolism       (heptadecanoic acid; c17:0)
1. HEPDECACID
   ATP C10H12N5O13P3 + 8 CoA + 7 FAD + Heptadecanoic acid + 7 NAD+ → 7 Acetyl-CoA + AMP C10H12N5O7P + 7 FADH2 + 7 NADH + Propanoyl-CoA + Diphosphate  (cytosol)
   Genes: (ABAYE2630 or ABAYE3678) and ABAYE1145 and (ABAYE0436 or ABAYE1204 or ABAYE2631) and (ABAYE1411 or ABAYE2460 or ABAYE3470) and (ABAYE0482 or ABAYE0915 or ABAYE2065 or ABAYE2290 or ABAYE2304 or ABAYE2311 or ABAYE2369 or ABAYE2370 or ABAYE2628 or ABAYE2852 or ABAYE3186 or ABAYE3470 or ABAYE3763 or ABAYE3764) and ABAYE3097 and ABAYE3471

Fatty acid metabolism       (heptadecenoic acid; c17:1)
1. HEPEDECACID
   ATP C10H12N5O13P3 + 8 CoA + 7 FAD + Heptadecenoic acid + 7 NAD+ → 7 Acetyl-CoA + AMP C10H12N5O7P + 7 FADH2 + 7 NADH + Propanoyl-CoA + Diphosphate  (cytosol)
   Genes: (ABAYE2630 or ABAYE3678) and ABAYE1145 and (ABAYE0436 or ABAYE1204 or ABAYE2631) and (ABAYE1411 or ABAYE2460 or ABAYE3470) and (ABAYE0482 or ABAYE0915 or ABAYE2065 or ABAYE2290 or ABAYE2304 or ABAYE2311 or ABAYE2369 or ABAYE2370 or ABAYE2628 or ABAYE2852 or ABAYE3186 or ABAYE3470 or ABAYE3763 or ABAYE3764) and ABAYE3097 and ABAYE3471

Fatty acid metabolism        (octadecanoic acid; c18:0)
1. OCTDECACID
   ATP C10H12N5O13P3 + 9 CoA + 8 FAD + 8 NAD+ + Octadecanoic acid → 9 Acetyl-CoA + AMP C10H12N5O7P + 8 FADH2 + 8 NADH + Diphosphate  (cytosol)
   Genes: (ABAYE2630 or ABAYE3678) and ABAYE1145 and (ABAYE0436 or ABAYE1204 or ABAYE2631) and (ABAYE1411 or ABAYE2460 or ABAYE3470) and (ABAYE0482 or ABAYE0915 or ABAYE2065 or ABAYE2290 or ABAYE2304 or ABAYE2311 or ABAYE2369 or ABAYE2370 or ABAYE2628 or ABAYE2852 or ABAYE3186 or ABAYE3470 or ABAYE3763 or ABAYE3764) and ABAYE3097 and ABAYE3471

Fatty acid metabolism        (octadecenoic acid; c18:1)
1. OCTEDECACID
   ATP C10H12N5O13P3 + 9 CoA + 8 FAD + 8 NAD+ + Octadecenoic acid → 9 Acetyl-CoA + AMP C10H12N5O7P + 8 FADH2 + 8 NADH + Diphosphate  (cytosol)
   Genes: (ABAYE2630 or ABAYE3678) and ABAYE1145 and (ABAYE0436 or ABAYE1204 or ABAYE2631) and (ABAYE1411 or ABAYE2460 or ABAYE3470) and (ABAYE0482 or ABAYE0915 or ABAYE2065 or ABAYE2290 or ABAYE2304 or ABAYE2311 or ABAYE2369 or ABAYE2370 or ABAYE2628 or ABAYE2852 or ABAYE3186 or ABAYE3470 or ABAYE3763 or ABAYE3764) and ABAYE3097 and ABAYE3471

Transport, Extracellular
1. Ammonia reversible transport
   Ammonium [extracellular space] ⇌ Ammonium [cytosol]
   Genes: ABAYE0735 or ABAYE3548
2. H2O transport via diffusion
   H2O [extracellular space] ⇌ H2O [cytosol]